AGORA2 Streptococcus pneumoniae GA17371: Alanine and aspartate metabolism
Organism: Streptococcus pneumoniae GA17371
8 reactions and 11 genes.

1. L-alanine dehydrogenase, EC 1.4.1.1
   L-alanine + Water + Nicotinamide adenine dinucleotide → proton + Nicotinamide adenine dinucleotide - reduced + Ammonium + Pyruvate  (cytosol)
   Genes: 760786.3.1460.peg or 760786.3.1461.peg or 760786.3.1462.peg

2. Alanine Racemase, EC 5.1.1.1
   L-alanine ⇌ D-alanine  (cytosol)
   Genes: 760786.3.1645.peg
   Rhea 20252; KEGG R00401; MetaNetX MNXR95693

3. D-alanine--D-alanine ligase (EC 6.3.2.4)
   2 D-alanine + ATP → ADP + D-Alanyl-D-alanine + proton + hydrogenphosphate  (cytosol)
   MetaNetX MNXR614

4. Argininosuccinate Lyase, EC 4.3.2.1
   N(omega)-(L-Arginino)succinate ⇌ L-arginine + Fumarate  (cytosol)
   Genes: 760786.3.44_25.peg
   Rhea 24023; KEGG R01086; MetaNetX MNXR95948

5. Argininosuccinate Synthase, EC 6.3.4.5
   L-aspartate + ATP + L-citrulline → AMP + N(omega)-(L-Arginino)succinate + proton + Diphosphate  (cytosol)
   Genes: 760786.3.102_23.peg
   Rhea 10935; KEGG R01954; MetaNetX MNXR95949

6. asparagine synthetase, EC 6.3.1.1
   L-aspartate + ATP + Ammonium → AMP + L-asparagine + proton + Diphosphate  (cytosol)
   Genes: 760786.3.1939.peg
   MetaNetX MNXR81756

7. L-Asparagine Amidohydrolase / Cyanoamino Acid Metabolism / Nitrogen Metabolism Ec:3.5.1.1 Ec:3.5.1.38
   L-asparagine + Water → L-aspartate + Ammonium  (cytosol)
   Genes: 760786.3.1967_15.peg
   MetaNetX MNXR81754

8. Aspartate Transaminase, EC 2.6.1.1
   2-Oxoglutarate + L-aspartate ⇌ L-glutamate + Oxaloacetate  (cytosol)
   Genes: 760786.3.922.peg or 760786.3.923.peg or 760786.3.943.peg
   Rhea 21827; KEGG R00355; MetaNetX MNXR96079